One subsystem of ec042 (PaulineGHG/aucomana), a genome-scale metabolic model of an organism or community that the file does not name: 9 reactions and 15 genes.

- NADP+ + L-aspartate 4-semialdehyde + phosphate ⇌ L-aspartyl-4-phosphate + NADPH + H+ in the cytosol. aspartate-semialdehyde dehydrogenase, encoded by (EC042_2560) or (EC042_3700).
- L-aspartate + ATP → L-aspartyl-4-phosphate + ADP in the cytosol. bifunctional aspartokinase/homoserine dehydrogenase II], encoded by (EC042_0001) or (EC042_4393) or (EC042_4314) or (EC042_2660).
- pyruvate + L-aspartate 4-semialdehyde → (2S,4S)-4-hydroxy-2,3,4,5-tetrahydrodipicolinate + H2O + H+ in the cytosol. dihydrodipicolinate synthase, encoded by EC042_2679.
- (2S,4S)-4-hydroxy-2,3,4,5-tetrahydrodipicolinate + NAD(P)H + H+ → (S)-2,3,4,5-tetrahydrodipicolinate + NAD(P)+ + H2O in the cytosol. dihydrodipicolinate reductase, encoded by EC042_0033.
- H2O + succinyl-CoA + (S)-2,3,4,5-tetrahydrodipicolinate → N-succinyl-2-amino-6-ketopimelate + CoA in the cytosol. 2,3,4,5-tetrahydropyridine-2-carboxylate N-succinyltransferase, encoded by EC042_0164.
- L-glutamate + N-succinyl-2-amino-6-ketopimelate → 2-oxoglutarate + N-succinyl-L,L-2,6-diaminopimelate in the cytosol. acetylornithine/succinyldiaminopimelate aminotransferase, encoded by (EC042_1913) or (EC042_3622).
- H2O + N-succinyl-L,L-2,6-diaminopimelate → L,L-diaminopimelate + succinate in the cytosol. succinyl-diaminopimelate desuccinylase, encoded by (EC042_2672) or (EC042_3083).
- L,L-diaminopimelate ⇌ meso-diaminopimelate in the cytosol. diaminopimelate epimerase, encoded by EC042_4189.
- meso-diaminopimelate + H+ → L-lysine + CO2 in the cytosol. diaminopimelate decarboxylase, encoded by EC042_3036.

Subsystem: L-lysine biosynthesis I